One subsystem of filtered-Reactions.tbl (DriesClose/Validation-PaRMMoSaHN), a genome-scale metabolic model of an organism or community that the file does not name: 20 reactions and 8 genes.

reaction | equation | compartment | EC | gene rule | PMID
2-phospho-D-glycerate hydro-lyase (phosphoenolpyruvate-forming) | 2-Phospho-D-glycerate <=> H2O + Phosphoenolpyruvate | cytosol | 4.2.1.11 | OCPOBL_03835 | -
ATP:pyruvate 2-O-phosphotransferase | H+ + ADP + Phosphoenolpyruvate => Pyruvate + ATP | cytosol | 2.7.1.40 | OCPOBL_28815 | -
GTP:pyruvate 2-O-phosphotransferase | H+ + Phosphoenolpyruvate + GDP => Pyruvate + GTP | cytosol | 2.7.1.40 | OCPOBL_28815 | -
CTP:pyruvate 2-O-phosphotransferase | H+ + Phosphoenolpyruvate + CDP => Pyruvate + CTP | cytosol | 2.7.1.40 | OCPOBL_28815 | -
UTP:pyruvate 2-O-phosphotransferase | H+ + UDP + Phosphoenolpyruvate => Pyruvate + UTP | cytosol | 2.7.1.40 | OCPOBL_28815 | -
ITP:pyruvate 2-O-phosphotransferase | H+ + Phosphoenolpyruvate + IDP => Pyruvate + ITP | cytosol | 2.7.1.40 | OCPOBL_28815 | -
dATP:pyruvate 2-O-phosphotransferase | H+ + Phosphoenolpyruvate + dADP => Pyruvate + dATP | cytosol | 2.7.1.40 | OCPOBL_28815 | -
dGTP:pyruvate 2-O-phosphotransferase | H+ + Phosphoenolpyruvate + dGDP => Pyruvate + dGTP | cytosol | 2.7.1.40 | OCPOBL_28815 | -
NTP:pyruvate O2-phosphotransferase | H+ + Phosphoenolpyruvate + NDP => Pyruvate + NTP | cytosol | 2.7.1.40 | OCPOBL_28815 | -
D-glucose-6-phosphate aldose-ketose-isomerase | D-glucose-6-phosphate <=> D-fructose-6-phosphate | cytosol | 5.3.1.9 | OCPOBL_16605 or OCPOBL_20340 | -
beta-D-Glucose 6-phosphate ketol-isomerase | beta-D-Glucose 6-phosphate <=> D-fructose-6-phosphate | cytosol | 5.3.1.9 | OCPOBL_16605 or OCPOBL_20340 | -
D-fructose-1,6-bisphosphate D-glyceraldehyde-3-phosphate-lyase (glycerone-phosphate-forming) | D-fructose-1,6-bisphosphate <=> Glycerone-phosphate + Glyceraldehyde3-phosphate | cytosol | 4.1.2.13, 4.1.2.7 | OCPOBL_10280 or OCPOBL_11125 | -
D-glyceraldehyde-3-phosphate aldose-ketose-isomerase | Glyceraldehyde3-phosphate <=> Glycerone-phosphate | cytosol | 5.3.1.1 | OCPOBL_03765 | -
Sedoheptulose 1,7-bisphosphate D-glyceraldehyde-3-phosphate-lyase | Sedoheptulose 1,7-bisphosphate <=> Glycerone-phosphate + D-Erythrose4-phosphate | cytosol | 4.1.2.13, 4.1.2.7 | OCPOBL_10280 or OCPOBL_11125 | -
D-Fructose 1-phosphate D-glyceraldehyde-3-phosphate-lyase | D-fructose-1-phosphate <=> Glycerone-phosphate + D-Glyceraldehyde | cytosol | 4.1.2.13, 4.1.2.7 | OCPOBL_10280 or OCPOBL_11125 | -
beta-D-fructose-1,6-bisphosphate D-glyceraldehyde-3-phosphate-lyase (glycerone-phosphate-forming) | 1,6-di-O-phosphonato-beta-D-fructofuranose <=> Glycerone-phosphate + Glyceraldehyde3-phosphate | cytosol | 4.1.2.13, 4.1.2.7 | OCPOBL_10280 or OCPOBL_11125 | -
2-Phospho-D-glycerate 2,3-phosphomutase | 2-Phospho-D-glycerate <=> 3-Phosphoglycerate | cytosol | 5.4.2.12 | OCPOBL_03795 | -
alpha-D-Glucose 6-phosphate ketol-isomerase | D-glucose-6-phosphate <=> beta-D-Glucose 6-phosphate | cytosol | 5.3.1.9 | OCPOBL_16605 or OCPOBL_20340 | -
3-Phospho-D-erythronate hydro-lyase | 3-Phospho-D-erythronate <=> H2O + Phosphoenol-4-deoxy-3-tetrulosonate | cytosol | 4.2.1.11 | OCPOBL_03835 | -
alpha-D-Glucose 6-phosphate ketol-isomerase | 6-O-phosphonato-alpha-D-glucopyranose <=> 6-O-phosphonato-beta-D-fructofuranose | cytosol | 5.3.1.9 | OCPOBL_16605 or OCPOBL_20340 | -

Genes: OCPOBL_28815, OCPOBL_03835, OCPOBL_16605, OCPOBL_20340, OCPOBL_03765, OCPOBL_10280, OCPOBL_11125, OCPOBL_03795

Subsystem: glycolysis V (Pyrococcus)